Organism: Rattus norvegicus
Category: Metabolic

Summary:
A triglyceride (TG, triacylglycerol, TAG, or triacylglyceride) is an ester derived from glycerol and three fatty acids. Triglycerides are the main constituents of body fat in humans and other animals, as well as vegetable fat. They are also present in the blood to enable the bidirectional transference of adipose fat and blood glucose from the liver, and are a major component of human skin oils (Wikipedia). De novo biosynthesis of triglycerides is also known as the phosphatidic acid pathway, and it is mainly associated with the liver and adipose tissue. All membrane-localized enzymes are coloured dark green in the image. First, dihydroxyacetone phosphate (or glycerone phosphate) from glycolysis is used by the cytosolic enzyme glycerol-3-phosphate dehydrogenase [NAD(+)] to synthesize sn-glycerol 3-phosphate. Second, the mitochondrial outer membrane enzyme glycerol-3-phosphate acyltransferase esterifies an acyl-group to the sn-1 position of sn-glycerol 3-phosphate to form 1-acyl-sn-glycerol 3-phosphate (lysophosphatidic acid or LPA). The next three steps are localized to the endoplasmic reticulum membrane. The enzyme 1-acyl-sn-glycerol-3-phosphate acyltransferase converts LPA into phosphatidic acid (1,2-diacyl-sn-glycerol 3-phosphate) by esterifying an acyl-group to the sn-2 position of the glycerol backbone. Next, magnesium-dependent phosphatidate phosphatase catalyzes the conversion of phosphatidic acid into diacylglycerol. Last, the enzyme diacylglycerol O-acyltransferase synthesizes triacylglycerol from diacylglycerol and a fatty acyl-CoA.

Proteins:
Glycerol-3-phosphate dehydrogenase [NAD(+)] (Gpd1l, D3ZAP9); Glycerol-3-phosphate acyltransferase 2, mitochondrial (Gpat2, D3ZI76); 1-acylglycerol-3-phosphate O-acyltransferase 1; Lipin 2; Diacylglycerol O-acyltransferase 1 (Dgat1, Q9ERM3)

Metabolites:
Anteisopentadecanoyl-CoA; Coenzyme A; DG(22:0/a-15:0/0:0); Dihydroxyacetone phosphate; Docosanoyl-CoA; Glycerol 3-phosphate; Hydrogen Ion; LPA(22:0/0:0); NAD; NADH; PA(22:0/a-15:0); Phosphate; TG(22:0/a-15:0/a-15:0); Water

Reactions and transport:
1. NADH + Dihydroxyacetone phosphate + Hydrogen Ion => NAD + Glycerol 3-phosphate; catalysed by Glycerol-3-phosphate dehydrogenase [NAD(+)], cytoplasmic (Gpd1l)
2. Docosanoyl-CoA + Glycerol 3-phosphate => Coenzyme A + LPA(22:0/0:0); catalysed by Glycerol-3-phosphate acyltransferase 2, mitochondrial (Gpat2)
3. Transport: LPA(22:0/0:0) [Mitochondrial Outer Membrane] => LPA(22:0/0:0) [Endoplasmic Reticulum Membrane]
4. Anteisopentadecanoyl-CoA + LPA(22:0/0:0) => Coenzyme A + PA(22:0/a-15:0); catalysed by 1-acylglycerol-3-phosphate O-acyltransferase 1
5. Water + PA(22:0/a-15:0) => DG(22:0/a-15:0/0:0) + Phosphate; catalysed by Lipin 2
6. Anteisopentadecanoyl-CoA + DG(22:0/a-15:0/0:0) => Coenzyme A + TG(22:0/a-15:0/a-15:0); catalysed by Diacylglycerol O-acyltransferase (Dgat1)

Linked pathways:
Glycolysis via Dihydroxyacetone phosphate

Pathway: De Novo Triacylglycerol Biosynthesis TG(22:0/a-15:0/a-15:0) (SMP0106223, PW107264)